Citrate cycle (TCA cycle) in Fructilactobacillus lindneri
Subsystem of Lactobacillus lindneri strain TMW 1.481 (Tjmoutinho/Lactobacillus), a genome-scale metabolic model of Fructilactobacillus lindneri. It holds 3 reactions and 4 genes.
The model file names no subsystems; reactions are grouped by the subsystem or pathway that their identifiers have in BiGG, VMH, KEGG or MetaCyc, so a group may be only a fragment of its pathway.

reaction | equation | compartment | EC | gene rule | PMID
(S)-malate hydro-lyase (fumarate-forming) | L-Malate ⇌ H2O + Fumarate | cytosol | 4.2.1.2 | 53444_._21_._peg_._589 or 53444_._21_._peg_._590 or 53444_._21_._peg_._591 | -
3-Carboxy-1-hydroxypropyl-ThPP:lipoamde | Lipoamide + 3-Carboxy-1-hydroxypropyl-ThPP ⇌ TPP + S-Succinyldihydrolipoamide | cytosol | 1.2.4.2 | 53444_._21_._peg_._424 | -
2-Oxoglutarate:Thiamin diphosphate 2-oxidoreductase(decarboxylating | 2-Oxoglutarate + TPP + H+ → CO2 + 3-Carboxy-1-hydroxypropyl-ThPP | cytosol | 1.2.4.2 | 53444_._21_._peg_._424 | -